Galactose metabolism - Cupriavidus necator H16
KEGG pathway reh00052
Organism: Cupriavidus necator H16 (Prokaryotes > Bacteria > Betaproteobacteria > Cupriavidus)
The steps and any description are KEGG's general ones. This genome's genes are matched to them by orthology.
Class: Metabolism > Carbohydrate metabolism

## Reactions
- UDP-alpha-D-galactose <=> UDP-glucose. UDP-glucose <=> UDP-alpha-D-galactose (R00291, EC 5.1.3.2). Catalysed by UDP-glucose 4-epimerase: galE (H16_B0226), h16_B0283 (H16_B0283).
- alpha-D-Glucose <=> alpha-D-Glucose 6-phosphate. ATP + alpha-D-Glucose <=> ADP + alpha-D-Glucose 6-phosphate (R01786, EC 2.7.1.2). Catalysed by glucokinase: glk (H16_B2564).
- D-Glucose 1-phosphate <=> UDP-glucose. UTP + D-Glucose 1-phosphate <=> Diphosphate + UDP-glucose (R00289, EC 2.7.7.9). Catalysed by UTP--glucose-1-phosphate uridylyltransferase: galU (H16_A2752).
- D-Glucose 1-phosphate <=> alpha-D-Glucose 6-phosphate (R00959, EC 5.4.2.2). Catalysed by phosphomannomutase / phosphoglucomutase: manB1 (H16_A1847), manB2 (H16_A2885).

## Compounds on the reference map, across all species
UDP-glucose; D-Glucose; UDP-alpha-D-galactose; D-Fructose 6-phosphate; Sucrose; D-Fructose; D-Glucose 1-phosphate; Glycerone phosphate; Glycerol; D-Glyceraldehyde 3-phosphate; D-Galactose; myo-Inositol; D-Mannose; Lactose; alpha-D-Glucose; alpha-D-Galactose 1-phosphate; Raffinose; D-Glyceraldehyde; alpha-D-Glucose 6-phosphate; D-Sorbitol; D-Tagatose; D-Galactonate; alpha-D-Galactose; D-Tagatose 6-phosphate; D-Galactose 6-phosphate; N-Acetyl-D-galactosamine; 2-Dehydro-3-deoxy-D-galactonate; alpha-D-Galactosyl-(1->3)-1D-myo-inositol; 2-Dehydro-3-deoxy-6-phospho-D-galactonate; Stachyose; Galactitol; D-Galactosamine; D-Galactono-1,5-lactone; D-Galactono-1,4-lactone; UDP-alpha-D-galactofuranose; D-Tagatose 1,6-bisphosphate; Lactose 6'-phosphate; Melibiitol; Epimelibiose; 3-beta-D-Galactosyl-sn-glycerol; Melibiose; D-Gal alpha 1->6D-Gal alpha 1->6D-Glucose; Galactan; Galactitol 1-phosphate; N-Acetyl-D-galactosamine 6-phosphate; D-Galactosamine 6-phosphate

## Related pathways
- Glycolysis / Gluconeogenesis; Pentose phosphate pathway; Pentose and glucuronate interconversions; Fructose and mannose metabolism; Amino sugar and nucleotide sugar metabolism
